Cysteine Metabolism in an organism or community that the file does not name
Subsystem of SRR9206360.asm1 (Gibbons-Lab/2021_microbiome_course_data), a genome-scale metabolic model of an organism or community that the file does not name. It holds 17 reactions and 29 genes.
The model file names no subsystems; reactions are grouped by the subsystem or pathway that their identifiers have in BiGG, VMH, KEGG or MetaCyc, so a group may be only a fragment of its pathway.

- 3-Sulfino-L-alanine + 2-Oxoglutarate + H+ <=> 3-Sulfinopyruvate + L-Glutamate in the cytosol. 3-sulfino-alanine transaminase (irreversible) (EC 2.6.1.1), encoded by k141_40_154 or k141_60_6.
- Cys Gly + H2O => L-Cysteine + Glycine in the cytosol. Alanyl aminopeptidase (cys-gly) (EC 3.4.11.1, 3.4.11.2, 3.4.11.23, 3.4.13.-, 3.4.13.18), encoded by k141_100_118 or k141_24_74 or k141_29_113 or (k141_21_54 and k141_75_249).
- L-Cysteine + H2O => Hydrogen sulfide + Ammonium + Pyruvate in the cytosol. Cysteine Desulfhydrase (EC 4.4.1.1, 4.4.1.28, 4.4.1.8), encoded by k141_39_89 or k141_40_46 or k141_43_15 or k141_69_77 or k141_83_15.
- O-Acetyl-L-serine + Hydrogen sulfide => Acetate + L-Cysteine + H+ in the cytosol. Cysteine synthase (EC 2.5.1.47, 2.5.1.65), encoded by k141_14_32 or k141_42_9 or k141_83_15.
- L-Cysteine <=> L-Alanine + Sulfur in the cytosol. Cysteine desulfurase, encoded by k141_50_71.
- 2-Oxoglutarate + L-Cysteine => L-Glutamate + Mercaptopyruvate in the cytosol. Cysteine transaminase (EC 2.6.1.1, 2.6.1.3), encoded by k141_40_154 or k141_50_365 or k141_60_6.
- O-Acetyl-L-serine + Hydrogen sulfide => Acetate + L-Cysteine + H+ in the cytosol. Cysteine synthase (EC 2.5.1.47, 2.5.1.65), encoded by k141_14_32.
- 3-Sulfino-L-alanine + 2-Oxoglutarate + H+ => 3-Sulfinopyruvate + L-Glutamate in the cytosol. ASPA2, encoded by k141_60_6.
- ATP + GTP + H2O + Sulfate => Adenosine 5'-phosphosulfate + GDP + Phosphate + Diphosphate in the cytosol. Sulfate adenyltransferase (EC 2.7.7.4), encoded by k141_23_74 and k141_23_75.
- Adenosine 5'-phosphosulfate + ATP => ADP + H+ + 3'-Phosphoadenylyl sulfate in the cytosol. Adenylyl-sulfate kinase (EC 2.7.1.25), encoded by k141_23_73 or k141_23_75 or (k141_23_74 and k141_23_75).
- 3'-Phosphoadenylyl sulfate + Reduced thioredoxin => 2 H+ + Adenosine 3',5'-bisphosphate + Sulfite + Oxidized thioredoxin in the cytosol. Phosphoadenylyl-sulfate reductase (thioredoxin) (EC 1.8.4.8), encoded by k141_79_47 or k141_83_120 or k141_83_218.
- H2O + Adenosine 3',5'-bisphosphate => AMP + Phosphate in the cytosol. 3',5'-bisphosphate nucleotidase (EC 3.1.3.7, 3.1.3.97), encoded by k141_23_71.
- 5 H+ + 3 NADPH + Sulfite => 3 H2O + Hydrogen sulfide + 3 NADP+ in the cytosol. Sulfite reductase (NADPH2) (EC 1.8.1.2), encoded by k141_24_129 or k141_44_3.
- Acetyl-CoA + L-Serine <=> O-Acetyl-L-serine + CoA in the cytosol. Serine O-acetyltransferase (EC 2.3.1.30), encoded by k141_23_51 or k141_75_131 or k141_82_174.
- O-Acetyl-L-serine + Reduced thioredoxin + Thiosulfate => Acetate + L-Cysteine + H+ + Sulfite + Oxidized thioredoxin in the cytosol. Cysteine synthase  Thiosulfate (EC 2.5.1.47, 2.5.1.49, 4.2.99.8), encoded by k141_14_32 or k141_83_15.
- O-Acetyl-L-serine + Thiosulfate => Acetate + S-Sulfo-L-cysteine in the cytosol. O-acetyl-L-serine sulfhydrylase (EC 2.5.1.47), encoded by k141_14_32 or k141_99_4.
- 2 Reduced glutathione + S-Sulfo-L-cysteine => L-Cysteine + Oxidized glutathione + H+ + Sulfite in the cytosol. S-sulfo-L-cysteine sulfite lyase, no gene assigned.